One subsystem of KBase model GCF_000015345.1, a genome-scale metabolic model of Dichelobacter nodosus VCS1703A: 7 reactions and 5 genes.
The model file names no subsystems; reactions are grouped by the subsystem or pathway that their identifiers have in BiGG, VMH, KEGG or MetaCyc, so a group may be only a fragment of its pathway.

reaction | equation | compartment | EC | gene rule | PMID
L-glutamate 5-semialdehyde dehydratase (spontaneous) | L-Glutamate5-semialdehyde => H2O + H+ + 1-Pyrroline-5-carboxylate | cytosol | - | - | -
L-Proline:NADP+ 5-oxidoreductase | NADP + L-Proline <=> NADPH + 2 H+ + 1-Pyrroline-5-carboxylate | cytosol | 1.5.1.2 | proC [DNO_RS03290] | -
L-Proline:NAD+ 5-oxidoreductase | NAD + L-Proline <=> NADH + 2 H+ + 1-Pyrroline-5-carboxylate | cytosol | 1.5.1.2 | proC [DNO_RS03290] | -
L-Arginine iminohydrolase | H2O + L-Arginine <=> NH3 + Citrulline | cytosol | 3.5.3.6 | arcA [DNO_RS05295] | -
L-ornithine ammonia-lyase (cyclizing; L-proline-forming) | NH3 + L-Proline => Ornithine | cytosol | 4.3.1.12 | - | -
L-ornithine carboxy-lyase (putrescine-forming) | Ornithine + H+ => CO2 + Putrescine | cytosol | 4.1.1.17 | DNO_RS00060 | -
Carbamoyl-phosphate:L-ornithine carbamoyltransferase | Ornithine + Carbamoylphosphate => Phosphate + H+ + Citrulline | cytosol | 2.1.3.3 | DNO_RS05290 and argF [DNO_RS06585] | -

Subsystem: Arginine and proline metabolism